One subsystem of AGORA2 Streptococcus intermedius JTH08, a genome-scale metabolic model of Streptococcus intermedius JTH08, version 2.01: 12 reactions and 13 genes.

1. N-Acetylglucosamine Kinase, EC 2.7.1.59
   N-acetyl-D-glucosamine + ATP → N-acetyl-D-glucosamine 6-phosphate(2-) + ADP + H+  (cytosol)

2. N-Acetylglucosamine-6-Phosphate Deacetylase, EC 3.5.1.25
   N-acetyl-D-glucosamine 6-phosphate(2-) + H2O → Acetate + D-Glucosamine 6-phosphate  (cytosol)
   Genes: g.27005.CDS.628

3. Glucosamine-6-Phosphate Deaminase, EC 3.5.99.6
   D-Glucosamine 6-phosphate + H2O → D-Fructose 6-phosphate + Ammonium  (cytosol)
   Genes: g.27005.CDS.547

4. Glutamine-Fructose-6-Phosphate Transaminase, EC 2.6.1.16
   D-Fructose 6-phosphate + L-glutamine → D-Glucosamine 6-phosphate + L-glutamate  (cytosol)
   Genes: 591365.3.1643.peg

5. N-acetylmannosamine 6-phosphate epimerase, EC 5.1.3.9
   N-acetyl-D-mannosamine 6-phosphate(2-) ⇌ N-acetyl-D-glucosamine 6-phosphate(2-)  (cytosol)
   Genes: g.27005.CDS.109

6. N-Acetylneuraminate lyase, EC 4.1.3.3
   N-acetylneuraminate → N-acetyl-D-mannosamine + Pyruvate  (cytosol)
   Genes: g.27005.CDS.173 or g.27005.CDS.173

7. N-Acetyl-D-Mannosamine Kinase, EC 2.7.1.60
   N-acetyl-D-mannosamine + ATP → N-acetyl-D-mannosamine 6-phosphate(2-) + ADP + H+  (cytosol)
   Genes: g.27005.CDS.480 or g.27005.CDS.273

8. UDP-N-Acetylglucosamine Diphosphorylase, EC 2.7.7.23
   N-Acetyl-D-glucosamine 1-phosphate + H+ + UTP → Diphosphate + UDP-N-acetyl-alpha-D-glucosamine(2-)  (cytosol)
   Genes: 591365.3.528_5_4.peg

9. UDP-N-acetylglucosamine 2-epimerase, EC 5.1.3.14
   UDP-N-acetyl-alpha-D-glucosamine(2-) ⇌ UDP-N-acetyl-D-mannosamine  (cytosol)

10. beta-1,4-N-acetylmannosaminyltransferase, EC 2.4.1.187
   UDP-N-acetyl-D-mannosamine + Undecaprenyl diphospho N-acetyl-glucosamine ⇌ N-Acetyl-beta-D-mannosaminyl-1,4-N-acetyl-D- glucosaminyldiphosphoundecaprenol + H+ + UDP  (cytosol)

11. UDP-N-Acetylglucosamine 4-Epimerase, EC 5.1.3.7
   UDP-N-acetyl-alpha-D-glucosamine(2-) ⇌ UDP-N-acetyl-D-galactosamine(2-)  (cytosol)
   Genes: g.27005.CDS.1439 or g.27005.CDS.1299 or g.27005.CDS.849

12. UDP-N-acetylglucosamine 1-carboxyvinyltransferase (EC 2.5.1.7)
   Phosphoenolpyruvate + UDP-N-acetyl-alpha-D-glucosamine(2-) ⇌ phosphate + UDP-N-acetyl-3-O-(1-carboxyvinyl)-D-glucosamine  (cytosol)
   Genes: g.27005.CDS.1170 or g.27005.CDS.814

Subsystem: Aminosugar metabolism